L-tyrosine degradation III in an organism or community that the file does not name
Subsystem of filtered-Reactions.tbl (DriesClose/Validation-PaRMMoSaHN), a genome-scale metabolic model of an organism or community that the file does not name. It holds 19 reactions and 8 genes.

- 2-Oxoglutarate + L-Tryptophan ⇌ L-Glutamate + Indolepyruvate in the cytosol. L-Tryptophan:2-oxoglutarate aminotransferase (EC 2.6.1.1, 2.6.1.57, 2.6.1.27), encoded by KDHFCO_00365 or KDHFCO_00920 or KDHFCO_10455.
- 2-Oxoglutarate + 5-Hydroxy-L-tryptophan ⇌ L-Glutamate + 5-Hydroxyindolepyruvate in the cytosol. 5-Hydroxy-L-tryptophan:2-oxoglutarate aminotransferase (EC 2.6.1.1, 2.6.1.57, 2.6.1.27), encoded by KDHFCO_00365 or KDHFCO_00920 or KDHFCO_10455.
- NAD + Ethanol ⇌ H+ + NADH + Acetaldehyde in the cytosol. Ethanol:NAD+ oxidoreductase (EC 1.1.1.1), encoded by KDHFCO_12640.
- NAD + Glycerol ⇌ H+ + NADH + D-Glyceraldehyde in the cytosol. Glycerol:NAD+ oxidoreductase (EC 1.1.1.1), encoded by KDHFCO_01455 or KDHFCO_01865 or KDHFCO_06540 or KDHFCO_10675 or KDHFCO_12640.
- NAD + Retinol ⇌ H+ + NADH + Retinal in the cytosol. Retinol:NAD+ oxidoreductase (EC 1.1.1.1), encoded by KDHFCO_12640.
- H+ + NADH + Propanal ⇌ NAD + Optal in the cytosol. Propane-1,3-diol:NAD+ 1-oxidoreductase (EC 1.1.1.1), encoded by KDHFCO_12640.
- NAD + 2-phenylethanol ⇌ H+ + NADH + alpha-Tolualdehyde in the cytosol. Phenylethylalcohol:NAD+ oxidoreductase (EC 1.1.1.1), encoded by KDHFCO_12640.
- NAD + Tyrosol ⇌ H+ + NADH + 4-Hydroxyphenylacetaldehyde in the cytosol. 4-Hydroxyphenylethanol:NAD+ oxidoreductase (EC 1.1.1.1), encoded by KDHFCO_12640.
- NAD + 5beta-Cholestane-3alpha,7alpha,26-triol ⇌ H+ + NADH + 3alpha,7alpha-Dihydroxy-5beta-cholestan-26-al in the cytosol. rxn03282 (EC 1.1.1.1), encoded by KDHFCO_12640.
- NAD + 3,4-Dihydroxyphenylethyleneglycol ⇌ H+ + NADH + 3,4-Dihydroxymandelaldehyde in the cytosol. 3,4-Dihydroxyphenylethyleneglycol:NAD+ oxidoreductase (EC 1.1.1.1), encoded by KDHFCO_12640.
- NAD + Isoamyl alcohol ⇌ H+ + NADH + 3-Methylbutanal in the cytosol. 3-Methylbutanol:NAD(P) oxidoreductase (EC 1.1.1.1), encoded by KDHFCO_12640.
- NAD + 1-Naphthalenemethanol ⇌ H+ + NADH + 1-Naphthaldehyde in the cytosol. 1-hydroxymethylnaphthalene:NAD+ oxidoreductase (EC 1.1.1.1), encoded by KDHFCO_12640.
- NAD + (2-Naphthyl)methanol ⇌ H+ + NADH + 2-Naphthaldehyde in the cytosol. (2-naphthyl)methanol:NAD+ oxidoreductase (EC 1.1.1.1), encoded by KDHFCO_12640.
- H+ + NADH + Chloral hydrate → H2O + NAD + Trichloroethanol in the cytosol. Trichloroethanol:NAD+ oxidoreductase (EC 1.1.1.1), encoded by KDHFCO_12640.
- H+ + NADH + Aldophosphamide ⇌ NAD + Alcophosphamide in the cytosol. alcophosphamide:NAD+ oxidoreductase (EC 1.1.1.1), encoded by KDHFCO_12640.
- NAD + 2-Phenyl-1,3-propanediol monocarbamate ⇌ H+ + NADH + 3-Carbamoyl-2-phenylpropionaldehyde in the cytosol. 2-phenyl-1,3-propanediol monocarbamate:NAD+ oxidoreductase (EC 1.1.1.1), encoded by KDHFCO_12640.
- NAD + 4-Hydroxy-5-phenyltetrahydro-1,3-oxazin-2-one ⇌ H+ + NADH + 5-Phenyl-1,3-oxazinane-2,4-dione in the cytosol. 4-hydroxy-5-phenyltetrahydro-1,3-oxazin-2-one:NAD+ oxidoreductase (EC 1.1.1.1), encoded by KDHFCO_12640.
- NAD + trans-3-Chloro-2-propene-1-ol ⇌ H+ + NADH + 3-Chloroallyl aldehyde in the cytosol. trans-3-Chloro-2-propene-1-ol:NAD+ oxidoreductase (EC 1.1.1.1), encoded by KDHFCO_12640.
- NAD + cis-3-Chloro-2-propene-1-ol ⇌ H+ + NADH + cis-3-Chloroallyl aldehyde in the cytosol. cis-3-Chloro-2-propene-1-ol:NAD+ oxidoreductase (EC 1.1.1.1), encoded by KDHFCO_12640.

Genes: KDHFCO_00365, KDHFCO_00920, KDHFCO_10455, KDHFCO_12640, KDHFCO_01455, KDHFCO_01865, KDHFCO_06540, KDHFCO_10675